2702.435 (emmamglass/bacterialvaginosis_interactions): Transport
Organism: Gardnerella vaginalis
65 reactions.
The model file names no subsystems; reactions are grouped by the subsystem or pathway that their identifiers have in BiGG, VMH, KEGG or MetaCyc, so a group may be only a fragment of its pathway.

- 5-Methyltetrahydrofolate [extracellular] <=> 5-Methyltetrahydrofolate [cytosol]. 5-Methyltetrahydrofolate transport via diffusion, no gene assigned.
- Supraene [extracellular] <=> Supraene [cytosol]. squalene endoplamic reticular transport, no gene assigned.
- 3MOP [extracellular] <=> 3MOP [cytosol]. 3-Methyl-2-oxopentanoate transport, diffusion, mitochondrial, no gene assigned.
- Oxaloacetate [extracellular] + Citrate [extracellular] <=> Citrate [cytosol] + Oxaloacetate [cytosol]. Dicarboxylate/tricarboxylate carrier (oaa:cit), no gene assigned.
- Oxaloacetate [extracellular] + L-Malate [extracellular] <=> Oxaloacetate [cytosol] + L-Malate [cytosol]. malate/oxaloacetate shuttle, no gene assigned.
- Oxaloacetate [extracellular] + H+ [extracellular] + Citrate [extracellular] <=> Oxaloacetate [cytosol] + H+ [cytosol] + Citrate [cytosol]. JM_Cre_733, no gene assigned.
- H+ [extracellular] + Citrate [extracellular] + Co2+ [extracellular] <=> H+ [cytosol] + Citrate [cytosol] + Co2+ [cytosol]. citrate transport in via Co complex, no gene assigned.
- 2 Co3+ [extracellular] + methymenaquinol 7 [extracellular] <=> 2 H+ [cytosol] + 2 Co2+ [cytosol] + methylmenaquinone 7 [cytosol]. Co(III) Reductase: S. oneidensis, no gene assigned.
- Sulfite [extracellular] + 3 methymenaquinol 7 [extracellular] <=> 3 methylmenaquinone 7 [cytosol] + 3 H2O [cytosol] + H2S [cytosol]. Sulfite Reductase (methylmenaquinone), no gene assigned.
- Tetrathionate [extracellular] + methymenaquinol 7 [extracellular] <=> 2 H2S2O3 [cytosol] + methylmenaquinone 7 [cytosol]. Tetrathionate Reductase, no gene assigned.
- 2 fe3 [extracellular] + methymenaquinol 7 [extracellular] <=> 2 H+ [cytosol] + 2 Fe2+ [cytosol] + methylmenaquinone 7 [cytosol]. Fe (III) Reductase (methylmenaquinone 7: 2H per 2 e-), no gene assigned.
- Mn2+ [extracellular] + H+ [extracellular] <=> Mn2+ [cytosol] + H+ [cytosol]. manganese transport in via proton symport (EC 2.A.55.-.-), no gene assigned.
- K+ [extracellular] + 2 H+ [extracellular] <=> K+ [cytosol] + 2 H+ [cytosol]. electrogenic potassium:proton antiport, no gene assigned.
- Quinolinate [extracellular] <=> Quinolinate [cytosol]. Quinolinate reversible mitochondrial transport, no gene assigned.
- Glycerophosphoglycerol [extracellular] <=> Glycerophosphoglycerol [cytosol]. glycerophoglycerol transport via diffusion (extracellular to periplasm), no gene assigned.
- tetracosanoate [extracellular] <=> tetracosanoate [cytosol]. fatty acid peroxisomal transport, no gene assigned.
- fructoselysine [extracellular] <=> fructoselysine [cytosol]. fructoselysine transporter via diffusion (extracellular), no gene assigned.
- Tetradecenoyl-CoA [extracellular] + H2O [extracellular] + ATP [cytosol] <=> ADP [cytosol] + Phosphate [cytosol] + H+ [cytosol] + Tetradecenoyl-CoA [cytosol]. fatty acid peroxisomal transport via ABC system, no gene assigned.
- dAMP [extracellular] <=> dAMP [cytosol]. dAMP transport via diffusion (extracellular to periplasm), no gene assigned.
- L-ala-L-gln [extracellular] <=> L-ala-L-gln [cytosol]. Dipeptide transport (ala-gln), no gene assigned.
- FADH2 [extracellular] <=> FADH2 [cytosol]. Intracellular_FADH2_transport, no gene assigned.
- Celloheptaose [extracellular] + H+ [extracellular] <=> H+ [cytosol] + Celloheptaose [cytosol]. Trans-Rxnavi-26524.Ce.Brachyexp.Cpd0-1133_Cpd0-1133, no gene assigned.
- L-ala-L-his [extracellular] <=> L-ala-L-his [cytosol]. Dipeptide transport (ala-his), no gene assigned.
- Mg [extracellular] + 2 H+ [extracellular] <=> 2 H+ [cytosol] + Mg [cytosol]. magnesium (Mg+2) transport in/out via proton antiport (periplasm), no gene assigned.
- TPP [extracellular] <=> TPP [cytosol]. Mitochondrial thiamine pyrophosphate carrier 1, no gene assigned.
- 3-Methyl-2-oxobutanoate [extracellular] <=> 3-Methyl-2-oxobutanoate [cytosol]. 3-methyl-2-oxobutanoate transport, diffusion, mitochondrial, no gene assigned.
- Acetyl-ACP [extracellular] <=> Acetyl-ACP [cytosol]. Acyl-[acyl-carrier-protein] transporter, mitochondrial, no gene assigned.
- Selenate [extracellular] + H2O [extracellular] + ATP [cytosol] <=> ADP [cytosol] + Phosphate [cytosol] + H+ [cytosol] + Selenate [cytosol]. TRANS-RXN0-478.cp, no gene assigned.
- Ca2+ [extracellular] + H+ [extracellular] <=> Ca2+ [cytosol] + H+ [cytosol]. calcium transport in/out via proton antiporter (EC 2.A.19.-.-), no gene assigned.
- Farnesyldiphosphate [extracellular] <=> Farnesyldiphosphate [cytosol]. farnesyl diphosphate transport (mitochondrial), no gene assigned.
- Ala-Ala [extracellular] <=> Ala-Ala [cytosol]. D-alanyl-D-alanine (DalaDala) transport via diffusion (extracellular to periplasm), no gene assigned.
- hexadecanoyl-acp [extracellular] <=> hexadecanoyl-acp [cytosol]. Acyl-[acyl-carrier-protein] transporter, no gene assigned.
- L-alanine-D-glutamate-meso-2,6-diaminoheptanedioate-D-alanine [extracellular] <=> L-alanine-D-glutamate-meso-2,6-diaminoheptanedioate-D-alanine [cytosol]. LalaDgluMdapDala (pentapeptide) transport via diffusion (extracellular to periplasm), no gene assigned.
- L-met-L-ala [extracellular] <=> L-met-L-ala [cytosol]. Dipeptide transport (met-ala), no gene assigned.
- L-Prolinylglycine [extracellular] <=> L-Prolinylglycine [cytosol]. L-Prolinylglycine transport via diffusion (extracellular to periplasm), no gene assigned.
- Sulfite [extracellular] <=> Sulfite [cytosol]. sulfite transport via diffusion (extracellular to periplasm), no gene assigned.
- Farnesylfarnesylgeraniol [extracellular] <=> Farnesylfarnesylgeraniol [cytosol]. all-trans-Octaprenyl diphosphate, no gene assigned.
- Malonyl-CoA [extracellular] <=> Malonyl-CoA [cytosol]. -, no gene assigned.
- Catechol [extracellular] <=> Catechol [cytosol]. catechol transport via diffusion ( periplasm), no gene assigned.
- L-ala-L-leu [extracellular] <=> L-ala-L-leu [cytosol]. Dipeptide transport (ala-leu), no gene assigned.
- Dethiobiotin [extracellular] <=> Dethiobiotin [cytosol]. Transport of dethiobiotin, mitochondrial, no gene assigned.
- Selenite [extracellular] + H2O [extracellular] + ATP [cytosol] <=> ADP [cytosol] + Phosphate [cytosol] + H+ [cytosol] + Selenite [cytosol]. TRANS-RXN0-479.cp, no gene assigned.
- 2 Cl- [extracellular] + H+ [extracellular] <=> H+ [cytosol] + 2 Cl- [cytosol]. Chloride/Proton Antiport, no gene assigned.
- Selenocysteine [extracellular] <=> Selenocysteine [cytosol]. TRANS-RXN0-480.cp, no gene assigned.
- UDP-N-acetylglucosamine [extracellular] <=> UDP-N-acetylglucosamine [cytosol]. UDP-N-acetyl-D-glucosamine transport via diffusion (extracellular to periplasm), no gene assigned.
- Sphinganine 1-phosphate [extracellular] <=> Sphinganine 1-phosphate [cytosol]. sphinganine 1-phosphate endoplasmic reticular transport, no gene assigned.
- 2 H+ [extracellular] + 2 L-Histidine [extracellular] <=> 2 H+ [cytosol] + 2 L-Histidine [cytosol]. Cotransport of L-histidine and H+, no gene assigned.
- 2 H+ [extracellular] + 2 L-Cysteine [extracellular] <=> 2 H+ [cytosol] + 2 L-Cysteine [cytosol]. Cotransport of L-cysteine and H+, no gene assigned.
- L-Tryptophan [extracellular] + H+ [extracellular] <=> L-Tryptophan [cytosol] + H+ [cytosol]. Trans-Rxnbwi-115637.Ce.Maizeexp.Trp_Trp (EC 2.A.3.1.-), no gene assigned.
- H+ [extracellular] + L-Threonine [extracellular] <=> H+ [cytosol] + L-Threonine [cytosol]. Trans-Rxnbwi-115637.Ce.Maizeexp.Thr_Thr, no gene assigned.
- 2 L-Serine [extracellular] + 2 H+ [extracellular] <=> 2 L-Serine [cytosol] + 2 H+ [cytosol]. Cotransport of L-serine and H+, no gene assigned.
- 2 L-Alanine [extracellular] + 2 H+ [extracellular] <=> 2 L-Alanine [cytosol] + 2 H+ [cytosol]. Cotransport of L-alanine and H+, no gene assigned.
- L-Tyrosine [extracellular] + H+ [extracellular] <=> H+ [cytosol] + L-Tyrosine [cytosol]. Trans-Rxnbwi-115637.Ce.Maizeexp.Tyr_Tyr (EC 2.A.3.1.-), no gene assigned.
- L-Arginine [extracellular] + L-Glutamine [extracellular] <=> L-Arginine [cytosol] + L-Glutamine [cytosol]. sodium independent glutamine/arginine exchange, no gene assigned.
- 2 H+ [extracellular] + 2 L-Leucine [extracellular] <=> 2 H+ [cytosol] + 2 L-Leucine [cytosol]. Cotransport of L-leucine and H+, no gene assigned.
- 2 L-Methionine [extracellular] + 2 H+ [extracellular] <=> 2 L-Methionine [cytosol] + 2 H+ [cytosol]. Cotransport of L-methionine and H+, no gene assigned.
- 2 L-Phenylalanine [extracellular] + 2 H+ [extracellular] <=> 2 L-Phenylalanine [cytosol] + 2 H+ [cytosol]. Cotransport of L-phenylalanine and H+, no gene assigned.
- D-Glucose [extracellular] + Phosphoenolpyruvate [cytosol] => Pyruvate [cytosol] + D-glucose-6-phosphate [cytosol]. D-Glucose Transport Via Pep:Pyr Pts, no gene assigned.
- L-Glutamate [extracellular] + L-Aspartate [extracellular] <=> L-Glutamate [cytosol] + L-Aspartate [cytosol]. aspartate-glutamate peroxisomal shuttle, no gene assigned.
- L-Glutamate [extracellular] + L-Proline [extracellular] <=> L-Glutamate [cytosol] + L-Proline [cytosol]. -, no gene assigned.
- 2 Glycine [extracellular] + 2 H+ [extracellular] <=> 2 Glycine [cytosol] + 2 H+ [cytosol]. Cotransport of L-glycine and H+, no gene assigned.
- H+ [extracellular] + L-Valine [extracellular] <=> H+ [cytosol] + L-Valine [cytosol]. Trans-Rxnbwi-115637.Ce.Maizeexp.Val_Val, no gene assigned.
- L-Isoleucine [extracellular] + Na+ [extracellular] <=> L-Isoleucine [cytosol] + Na+ [cytosol]. L-Isoleucine Transport In Via Sodium Symport, no gene assigned.
- L-Asparagine [extracellular] <=> L-Asparagine [cytosol]. Trans-Rxnbwi-115362.Ce.Maizeexp.Asn_Asn, no gene assigned.
- L-Lysine [extracellular] + H+ [extracellular] <=> L-Lysine [cytosol] + H+ [cytosol]. L-Lysine Transport Out Via Proton Antiport Reversible, no gene assigned.